Phenylalanine, tyrosine and tryptophan biosynthesis in Nitrosomonas europaea
Subsystem of iGC535_Chlorobenzene (abzuniga22/gem3), a genome-scale metabolic model of Nitrosomonas europaea. It holds 15 reactions and 14 genes.

1. 3-deoxy-D-arabino-heptulosonate 7-phosphate synthetase, EC 2.5.1.54
   D-Erythrose 4-phosphate + H2O + Phosphoenolpyruvate -> 2-Dehydro-3-deoxy-D-arabino-heptonate 7-phosphate + Phosphate  (cytosol)
   Genes: ALW85_RS04350

2. 3-dehydroquinate synthase, EC 4.2.3.4
   2-Dehydro-3-deoxy-D-arabino-heptonate 7-phosphate -> 3-Dehydroquinate + Phosphate  (cytosol)
   Genes: ALW85_RS10315

3. 3-dehydroquinate dehydratase, irreversible, EC 4.2.1.10
   3-Dehydroquinate <-> 3-Dehydroshikimate + H2O  (cytosol)
   Genes: ALW85_RS03410

4. Shikimate dehydrogenase, EC 1.1.1.25, 1.1.1.282
   3-Dehydroshikimate + H+ + NADPH <-> NADP+ + Shikimate  (cytosol)
   Genes: ALW85_RS08495

5. Shikimate kinase, EC 2.7.1.71
   ATP + Shikimate -> ADP + H+ + Shikimate 5-phosphate  (cytosol)
   Genes: ALW85_RS10310

6. 3-phosphoshikimate 1-carboxyvinyltransferase, EC 2.5.1.19
   Phosphoenolpyruvate + Shikimate 5-phosphate <-> 5-O-(1-Carboxyvinyl)-3-phosphoshikimate + Phosphate  (cytosol)
   Genes: ALW85_RS10215

7. Chorismate synthase, EC 4.2.3.5
   5-O-(1-Carboxyvinyl)-3-phosphoshikimate -> Chorismate + Phosphate  (cytosol)
   Genes: ALW85_RS09775

8. Anthranilate synthase, EC 4.1.3.27
   Chorismate + L-Glutamine -> Anthranilate + L-Glutamate + H+ + Pyruvate  (cytosol)
   Genes: (ALW85_RS00085) and (ALW85_RS11225)

9. Anthranilate phosphoribosyltransferase, EC 2.4.2.18
   Anthranilate + 5-Phospho-alpha-D-ribose 1-diphosphate -> Diphosphate + N-(5-Phospho-D-ribosyl)anthranilate  (cytosol)
   Genes: ALW85_RS00080

10. Phosphoribosylanthranilate isomerase (irreversible), EC 5.3.1.24
   N-(5-Phospho-D-ribosyl)anthranilate <-> 1-(2-Carboxyphenylamino)-1-deoxy-D-ribulose 5-phosphate  (cytosol)
   Genes: ALW85_RS03615

11. Indole-3-glycerol-phosphate synthase, EC 4.1.1.48
   1-(2-Carboxyphenylamino)-1-deoxy-D-ribulose 5-phosphate + H+ -> C'-(3-Indolyl)-glycerol 3-phosphate + CO2 + H2O  (cytosol)
   Genes: ALW85_RS00075

12. Anthranilate synthase 2, EC 4.1.3.27
   Chorismate + Ammonium -> Anthranilate + H+ + H2O + Pyruvate  (cytosol)
   Genes: (ALW85_RS11225) and (ALW85_RS00085)

13. Chorismate mutase, EC 5.4.99.5
   Chorismate -> Prephenate  (cytosol)
   Genes: ALW85_RS01770

14. Prephenate dehydrogenase, EC 1.3.1.12
   NAD+ + Prephenate -> 3-(4-Hydroxyphenyl)pyruvate + CO2 + NADH  (cytosol)
   Genes: ALW85_RS01780

15. Prephenate dehydratase, EC 4.2.1.51, 4.2.1.91
   H+ + Prephenate -> CO2 + H2O + Phenylpyruvate  (cytosol)
   Genes: ALW85_RS01770